# Cardiolipin Biosynthesis CL(10:0/18:0/18:2(9Z,11Z)/23:0) (SMP0178613, PW180305)

Organism: Homo sapiens
Category: Metabolic

## Description
Cardiolipin (CL) is an important component of the inner mitochondrial membrane where it constitutes about 20% of the total lipid composition. It is essential for the optimal function of numerous enzymes that are involved in mitochondrial energy metabolism (Wikipedia). Cardiolipin biosynthesis occurs mainly in the mitochondria, but there also exists an alternative synthesis route for CDP-diacylglycerol that takes place in the endoplasmic reticulum. This second route may supplement this pathway. All membrane-localized enzymes are coloured dark green in the image. First, dihydroxyacetone phosphate (or glycerone phosphate) from glycolysis is used by the cytosolic enzyme glycerol-3-phosphate dehydrogenase [NAD(+)] to synthesize sn-glycerol 3-phosphate. Second, the mitochondrial outer membrane enzyme glycerol-3-phosphate acyltransferase esterifies an acyl-group to the sn-1 position of sn-glycerol 3-phosphate to form 1-acyl-sn-glycerol 3-phosphate (lysophosphatidic acid or LPA). Third, the enzyme 1-acyl-sn-glycerol-3-phosphate acyltransferase converts LPA into phosphatidic acid (PA or 1,2-diacyl-sn-glycerol 3-phosphate) by esterifying an acyl-group to the sn-2 position of the glycerol backbone. PA is then transferred to the inner mitochondrial membrane to continue cardiolipin synthesis. Fourth, magnesium-dependent phosphatidate cytidylyltransferase catalyzes the conversion of PA into CDP-diacylglycerol. Fifth, CDP-diacylglycerol--glycerol-3-phosphate 3-phosphatidyltransferase synthesizes phosphatidylglycerophosphate (PGP). Sixth, phosphatidylglycerophosphatase and protein-tyrosine phosphatase dephosphorylates PGP to form phosphatidylglycerol (PG). Last, cardiolipin synthase catalyzes the synthesis of cardiolipin by transferring a phosphatidyl group from a second CDP-diacylglycerol to PG. It requires a divalent metal cation cofactor.

## Reactions among these elements
1. Dihydroxyacetone phosphate + NADH => Glycerol 3-phosphate + NAD; catalyst: Glycerol-3-phosphate dehydrogenase [NAD(+)], cytoplasmic (GPD1)
2. Decanoyl-CoA + Glycerol 3-phosphate => Coenzyme A + LysoPA(10:0/0:0); catalyst: Glycerol-3-phosphate acyltransferase (GPAM), glycerol-3-phosphate acyltransferase
3. LysoPA(10:0/0:0) + Stearoyl-CoA => Coenzyme A + PA(10:0/18:0); catalyst: 1-Acyl-sn-glycerol-3-phosphate acyltransferase epsilon

## Proteins
Glycerol-3-phosphate dehydrogenase [NAD(+)], cytoplasmic (GPD1, P21695); 1-Acyl-sn-glycerol-3-phosphate acyltransferase epsilon (AGPAT5, Q9NUQ2); Phosphatidate cytidylyltransferase 2 (CDS2, O95674); CDP-diacylglycerol--glycerol-3-phosphate 3-phosphatidyltransferase, mitochondrial (PGS1, Q32NB8); Phosphatidylglycerophosphatase and protein-tyrosine phosphatase 1 (PTPMT1, Q8WUK0); Glycerol-3-phosphate acyltransferase

## Genes in the diagram
GPAM

## Metabolites
CDP-DG(10:0/18:0); Coenzyme A; Cytidine monophosphate; Cytidine triphosphate; Decanoyl-CoA; Dihydroxyacetone phosphate; Glycerol 3-phosphate; Hydrogen Ion; LysoPA(10:0/0:0); NAD; NADH; PA(10:0/18:0); PG(16:0/16:0); PGP(10:0/18:0); Phosphate; Pyrophosphate; Stearoyl-CoA; Water

## References
PMID 16678169, PMID 21173190, PMID 22409430, PMID 16460752, PMID 24549054, PMID 7772607, PMID 14702039, PMID 17974005